# Nitrogen cycle - Billgrantia diversa
KEGG pathway hamc01310
Organism: Billgrantia diversa (Prokaryotes > Bacteria > other Gammaproteobacteria > Billgrantia)
The steps and any description are KEGG's general ones. This genome's genes are matched to them by orthology.
Class: Pathway map

[Denitrification, nitrate => nitrogen (module M00529, complete in this genome)]
(1) Nitrate => Nitrite. Nitrite + Acceptor + H2O <=> Nitrate + Reduced acceptor (R00798, EC 1.7.99.-). Catalysed by nitrate reductase / nitrite oxidoreductase, alpha subunit: HNO52_01020; nitrate reductase / nitrite oxidoreductase, beta subunit: narH (HNO52_01025); assimilatory nitrate reductase catalytic subunit: HNO52_05940; nitrate reductase gamma subunit: narI (HNO52_01035); nitrate reductase (cytochrome): napA (HNO52_19030); nitrate reductase (cytochrome), electron transfer subunit: HNO52_19025.
* Alternative to step 1: Nitrate => Nitrite. 2 Ferrocytochrome + Nitrate <=> 2 Ferricytochrome + Nitrite + H2O (R03071, EC 1.9.6.1). Catalysed by nitrate reductase (cytochrome): napA.
(2) Nitrite => Nitric oxide. Nitric oxide + H2O + Ferricytochrome c <=> Nitrite + Ferrocytochrome c + H+ (R00783, EC 1.7.2.1). Catalysed by nitrite reductase (NO-forming) / hydroxylamine reductase: HNO52_00600, HNO52_00880. Alternatively: Nitric oxide + H2O + Oxidized azurin <=> Nitrite + Reduced azurin + H+ (R00785, EC 1.7.2.1). Catalysed by nitrite reductase (NO-forming) / hydroxylamine reductase: HNO52_00600, HNO52_00880.
(3) Nitric oxide => Nitrous oxide. 2 Nitric oxide + 2 Ferrocytochrome c + 2 H+ <=> Nitrous oxide + 2 Ferricytochrome c + H2O (R00294, EC 1.7.2.5). Catalysed by nitric oxide reductase subunit C: HNO52_00935; nitric oxide reductase subunit B: HNO52_00940.
(4) Nitrous oxide => Nitrogen. Nitrogen + 2 Ferricytochrome c + H2O <=> Nitrous oxide + 2 Ferrocytochrome c + 2 H+ (R02804, EC 1.7.2.4). Catalysed by nitrous-oxide reductase: HNO52_00650.

[Dissimilatory nitrate reduction, nitrate => ammonia (module M00530, complete in this genome)]
(1) Nitrate => Nitrite. Reaction R00798 (HNO52_01020, narH, HNO52_05940, narI, napA, HNO52_19025), as in step 1 of module M00529. Alternatively: Nitrate + Hydroquinone <=> Nitrite + Quinone + H2O (R09497, EC 1.7.5.1). Catalysed by nitrate reductase / nitrite oxidoreductase, alpha subunit: HNO52_01020; nitrate reductase / nitrite oxidoreductase, beta subunit: narH; nitrate reductase gamma subunit: narI. Alternatively: Reaction R03071 (napA), as in the alternative to step 1 of module M00529.
(2) Nitrite => Ammonia. Ammonia + 3 NAD+ + 2 H2O <=> Nitrite + 3 NADH + 3 H+ (R00787, EC 1.7.1.15, 1.7.1.4). Catalysed by nitrite reductase (NADH) large subunit: nirB (HNO52_05920); nitrite reductase (NADH) small subunit: nirD (HNO52_05915); nitrite reductase [NAD(P)H] large subunit: HNO52_05925.

[Modules complete in this genome]
* Denitrification, nitrate => nitrogen (M00529)
* Dissimilatory nitrate reduction, nitrate => ammonia (M00530)
